Lactobacillus silagei JCM 19001 (Tjmoutinho/Lactobacillus): Alanine, aspartate and glutamate metabolism
Organism: Secundilactobacillus silagei JCM 19001
9 reactions and 28 genes.
The model file names no subsystems; reactions are grouped by the subsystem or pathway that their identifiers have in BiGG, VMH, KEGG or MetaCyc, so a group may be only a fragment of its pathway.

reaction | equation | compartment | EC | gene rule | PMID
rxn00345_c: N-Acetyl-L-aspartate amidohydrolase | H2O + N-Acetyl-L-aspartate ⇌ Acetate + L-Aspartate | cytosol | 3.5.1.15 | 1302250_._3_._peg_._3079 | -
rxn00416_c: L-aspartate:L-glutamine amido-ligase (AMP-forming) | H2O + ATP + L-Aspartate + L-Glutamine → PPi + AMP + L-Glutamate + 2 H+ + L-Asparagine | cytosol | 6.3.5.4 | 1302250_._3_._peg_._1004 | -
rxn00187_c: L-Glutamate:ammonia ligase (ADP-forming) | ATP + NH3 + L-Glutamate → ADP + Phosphate + L-Glutamine + H+ | cytosol | 6.3.1.2 | 1302250_._3_._peg_._1764 | -
rxn00085_c: L-Glutamate:NADP+ oxidoreductase (transaminating) | NADP + 2 L-Glutamate ⇌ NADPH + 2-Oxoglutarate + L-Glutamine + H+ | cytosol | 1.4.1.13 | (1302250_._3_._peg_._1120 or 1302250_._3_._peg_._1121 or 1302250_._3_._peg_._1122 or 1302250_._3_._peg_._1123 or 1302250_._3_._peg_._1124) and (1302250_._3_._peg_._1125 or 1302250_._3_._peg_._1126) | -
rxn00260_c: L-Aspartate:2-oxoglutarate aminotransferase | 2-Oxoglutarate + L-Aspartate ⇌ L-Glutamate + Oxaloacetate | cytosol | 2.6.1.1 | 1302250_._3_._peg_._1234 or 1302250_._3_._peg_._1841 or 1302250_._3_._peg_._1842 or 1302250_._3_._peg_._2654 or 1302250_._3_._peg_._3077 or 1302250_._3_._peg_._3078 or 1302250_._3_._peg_._309 or 1302250_._3_._peg_._3240 or 1302250_._3_._peg_._338 | -
rxn00340_c: L-Aspartate:ammonia ligase (AMP-forming) | ATP + NH3 + L-Aspartate → PPi + AMP + 2 H+ + L-Asparagine | cytosol | 6.3.1.1, 6.3.5.4 | 1302250_._3_._peg_._3232 | -
rxn01434_c: L-Citrulline:L-aspartate ligase (AMP-forming) | ATP + L-Aspartate + Citrulline ⇌ PPi + AMP + 2 H+ + L-Argininosuccinate | cytosol | 6.3.4.5 | 1302250_._3_._peg_._1342 or 1302250_._3_._peg_._1343 | -
rxn00802_c: 2-(Nomega-L-arginino)succinate arginine-lyase (fumarate-forming) | L-Argininosuccinate ⇌ L-Arginine + Fumarate | cytosol | 4.3.2.1 | 1302250_._3_._peg_._1339 or 1302250_._3_._peg_._1340 or 1302250_._3_._peg_._1341 | -
rxn00113_c: Carbon-dioxide:ammonia ligase (ADP-forming,carbamate-phosphorylating) | H2O + 2 ATP + CO2 + NH3 ⇌ 2 ADP + Phosphate + 3 H+ + Carbamoylphosphate | cytosol | 6.3.4.16, 6.3.4.16- | 1302250_._3_._peg_._3430 or 1302250_._3_._peg_._3431 or 1302250_._3_._peg_._3432 | -